KBase model GCF_000183725.1: Valine, leucine and isoleucine biosynthesis
Organism: Sulfuricurvum kujiense DSM 16994
8 reactions and 7 genes.
The model file names no subsystems; reactions are grouped by the subsystem or pathway that their identifiers have in BiGG, VMH, KEGG or MetaCyc, so a group may be only a fragment of its pathway.

- H2O + Acetyl-CoA + 3-Methyl-2-oxobutanoate → CoA + H+ + 2-Isopropylmalate in the cytosol. acetyl-CoA:3-methyl-2-oxobutanoate C-acetyltransferase (thioester-hydrolysing, carboxymethyl-forming) (EC 2.3.3.13, 4.1.3.12), encoded by SULKU_RS11215 and SULKU_RS13470.
- 2-Isopropylmalate ⇌ H2O + 2-Isopropylmaleate in the cytosol. 2-Isopropylmalate hydro-lyase (EC 4.2.1.33), encoded by SULKU_RS04990 or SULKU_RS12485 or (SULKU_RS12485 and SULKU_RS04990).
- 3-Isopropylmalate ⇌ H2O + 2-Isopropylmaleate in the cytosol. 3-Isopropylmalate hydro-lyase (EC 4.2.1.33), encoded by SULKU_RS04990 or SULKU_RS12485 or (SULKU_RS12485 and SULKU_RS04990).
- 2-Aceto-2-hydroxybutanoate ⇌ (R)-3-Hydroxy-3-methyl-2-oxopentanoate in the cytosol. (S)-2-Aceto-2-hydroxybutanoate:NADP+ oxidoreductase (isomerizing) (EC 1.1.1.86, 5.4.99.3), encoded by SULKU_RS02945.
- NADP + 2,3-Dihydroxy-3-methylvalerate ⇌ NADPH + H+ + (R)-3-Hydroxy-3-methyl-2-oxopentanoate in the cytosol. (R)-2,3-Dihydroxy-3-methylpentanoate:NADP+ oxidoreductase (isomerizing) (EC 1.1.1.86), encoded by SULKU_RS02945.
- NAD + 3-Isopropylmalate ⇌ NADH + H+ + 2-isopropyl-3-oxosuccinate in the cytosol. 3-Isopropylmalate:NAD+ oxidoreductase (EC 1.1.1.85), encoded by SULKU_RS04995.
- 2,3-Dihydroxy-3-methylvalerate → H2O + 3MOP in the cytosol. (R)-2,3-Dihydroxy-3-methylpentanoate hydro-lyase (EC 4.2.1.9), encoded by SULKU_RS12160.
- NADP + 2,3-Dihydroxy-isovalerate ⇌ NADPH + H+ + 2-Oxo-3-hydroxyisovalerate in the cytosol. (R)-2,3-Dihydroxy-3-methylbutanoate:NADP+ oxidoreductase (isomerizing) (EC 1.1.1.86), encoded by SULKU_RS02945.

Genes: SULKU_RS11215, SULKU_RS13470, SULKU_RS02945, SULKU_RS04990, SULKU_RS12485, SULKU_RS04995, SULKU_RS12160